Glucosinolate biosynthesis in Staphylococcus aureus (strain COL)
Subsystem of Path2Models BMID000000141660, a genome-scale metabolic model of Staphylococcus aureus (strain COL). It holds 3 reactions and 1 gene.
The model assigns no subsystems; reactions are grouped by the KEGG pathway of their KEGG reaction, so a group may be only a fragment of its pathway. Arrows are two-way because the pipeline did not curate directions.

1. L-Valine:2-oxoglutarate aminotransferase, EC 2.6.1.42, 2.6.1.6
   3-methyl-2-oxobutanoate + L-glutamate ⇌ L-valine zwitterion + 2-oxoglutarate  (intracellular)
   Genes: SACOL0600

2. L-Isoleucine:2-oxoglutarate aminotransferase, EC 2.6.1.42, 2.6.1.67
   2-oxoglutarate + L-isoleucine zwitterion ⇌ (S)-3-methyl-2-oxovalerate + L-glutamate  (intracellular)
   Genes: SACOL0600

3. L-Leucine:2-oxoglutarate aminotransferase, EC 2.6.1.42, 2.6.1.6, 2.6.1.67
   4-methyl-2-oxopentanoate + L-glutamate ⇌ L-leucine zwitterion + 2-oxoglutarate  (intracellular)
   Genes: SACOL0600